Pentose phosphate pathway - Helicobacter pylori UM299
KEGG pathway hpym00030
Organism: Helicobacter pylori UM299 (Prokaryotes > Bacteria > Campylobacterota > Helicobacter)
Genes are placed on KEGG's reference pathway by orthology. The organism may not use every step.
Class: Metabolism > Carbohydrate metabolism

The pentose phosphate pathway is a process of glucose turnover that produces NADPH as reducing equivalents and pentoses as essential parts of nucleotides. There are two different phases in the pathway. One is irreversible oxidative phase in which glucose-6P is converted to ribulose-5P by oxidative decarboxylation, and NADPH is generated. The other is reversible non-oxidative phase in which phosphorylated sugars are interconverted to generate xylulose-5P, ribulose-5P, and ribose-5P. Phosphoribosyl pyrophosphate (PRPP) formed from ribose-5P is an activated compound used in the biosynthesis of histidine and purine/pyrimidine nucleotides. This pathway map also shows the Entner-Doudoroff pathway where 6-P-gluconate is dehydrated and then cleaved into pyruvate and glyceraldehyde-3P.

Pentose phosphate pathway, non-oxidative phase, fructose-6P => ribose-5P (module M00007, complete in this genome):
(1) D-Fructose 6-phosphate + D-Glyceraldehyde 3-phosphate <=> D-Erythrose 4-phosphate + D-Xylulose 5-phosphate (R01067, EC 2.2.1.1). Catalysed by transketolase: K749_08960.
(2) D-Erythrose 4-phosphate + D-Fructose 6-phosphate <=> Sedoheptulose 7-phosphate + D-Glyceraldehyde 3-phosphate. Sedoheptulose 7-phosphate + D-Glyceraldehyde 3-phosphate <=> D-Erythrose 4-phosphate + D-Fructose 6-phosphate (R08575, EC 2.2.1.2). Catalysed by transaldolase: K749_06475.
(3) Sedoheptulose 7-phosphate + D-Glyceraldehyde 3-phosphate <=> D-Ribose 5-phosphate + D-Xylulose 5-phosphate (R01641, EC 2.2.1.1). Catalysed by transketolase: K749_08960.
(4) D-Xylulose 5-phosphate <=> D-Ribulose 5-phosphate. D-Ribulose 5-phosphate <=> D-Xylulose 5-phosphate (R01529, EC 5.1.3.1). Catalysed by ribulose-phosphate 3-epimerase: K749_06145.
(5) D-Ribulose 5-phosphate <=> D-Ribose 5-phosphate. D-Ribose 5-phosphate <=> D-Ribulose 5-phosphate (R01056, EC 5.3.1.6). Catalysed by ribose 5-phosphate isomerase B: K749_01580.

Entner-Doudoroff pathway, glucose-6P => glyceraldehyde-3P + pyruvate (module M00008, complete in this genome):
(1) beta-D-Glucose 6-phosphate => D-Glucono-1,5-lactone 6-phosphate. beta-D-Glucose 6-phosphate + NADP+ <=> D-Glucono-1,5-lactone 6-phosphate + NADPH + H+ (R02736, EC 1.1.1.363, 1.1.1.49). Catalysed by glucose-6-phosphate 1-dehydrogenase: K749_00230.
(2) D-Glucono-1,5-lactone 6-phosphate => 6-Phospho-D-gluconate. D-Glucono-1,5-lactone 6-phosphate + H2O <=> 6-Phospho-D-gluconate (R02035, EC 3.1.1.31). Catalysed by 6-phosphogluconolactonase: K749_00225.
(3) 6-Phospho-D-gluconate => 2-Dehydro-3-deoxy-6-phospho-D-gluconate. 6-Phospho-D-gluconate <=> 2-Dehydro-3-deoxy-6-phospho-D-gluconate + H2O (R02036, EC 4.2.1.12). Catalysed by phosphogluconate dehydratase: K749_00235.
(4) 2-Dehydro-3-deoxy-6-phospho-D-gluconate <=> D-Glyceraldehyde 3-phosphate + Pyruvate (R05605, EC 4.1.2.14). Catalysed by 2-dehydro-3-deoxyphosphogluconate aldolase / (4S)-4-hydroxy-2-oxoglutarate aldolase: K749_00240.

Pentose phosphate pathway (Pentose phosphate cycle) (module M00004, partly present):
(1) beta-D-Glucose 6-phosphate => D-Glucono-1,5-lactone 6-phosphate. Reaction R02736 (K749_00230), as in step 1 of module M00008. Alternatively: beta-D-Glucose 6-phosphate + NAD+ <=> D-Glucono-1,5-lactone 6-phosphate + NADH + H+ (R10907, EC 1.1.1.363). Catalysed by glucose-6-phosphate 1-dehydrogenase: K749_00230.
(2) D-Glucono-1,5-lactone 6-phosphate => 6-Phospho-D-gluconate. Reaction R02035 (K749_00225), as in step 2 of module M00008.
(3) 6-Phospho-D-gluconate => D-Ribulose 5-phosphate. Reaction R01528 or R10221. No gene is listed for this step.
(4) D-Ribulose 5-phosphate <=> D-Xylulose 5-phosphate. Reaction R01529 (K749_06145), as in step 4 of module M00007.
(5) From the product of step 3: D-Ribulose 5-phosphate <=> D-Ribose 5-phosphate. Reaction R01056 (K749_01580), as in step 5 of module M00007.
(6) D-Ribose 5-phosphate + D-Xylulose 5-phosphate <=> Sedoheptulose 7-phosphate + D-Glyceraldehyde 3-phosphate. Reaction R01641 (K749_08960), as in step 3 of module M00007.
(7) Sedoheptulose 7-phosphate + D-Glyceraldehyde 3-phosphate <=> D-Erythrose 4-phosphate + D-Fructose 6-phosphate. Reaction R08575 (K749_06475), as in step 2 of module M00007.
(8) D-Erythrose 4-phosphate + D-Xylulose 5-phosphate <=> D-Fructose 6-phosphate + D-Glyceraldehyde 3-phosphate. Reaction R01067 (K749_08960), as in step 1 of module M00007.
(9) D-Fructose 6-phosphate <=> alpha-D-Glucose 6-phosphate. alpha-D-Glucose 6-phosphate <=> D-Fructose 6-phosphate (R13199, EC 5.3.1.9). Catalysed by glucose-6-phosphate isomerase: pgi (K749_07970).
(10) alpha-D-Glucose 6-phosphate <=> beta-D-Glucose 6-phosphate (R02739, EC 5.3.1.9). Catalysed by glucose-6-phosphate isomerase: pgi.

Further reactions:
- D-Fructose 1,6-bisphosphate <=> D-Glyceraldehyde 3-phosphate. D-Fructose 1,6-bisphosphate <=> Glycerone phosphate + D-Glyceraldehyde 3-phosphate (R01068, EC 4.1.2.13). Catalysed by fructose-bisphosphate aldolase, class II: kbaY (K749_04805).
- D-Ribose 5-phosphate <=> 5-Phospho-alpha-D-ribose 1-diphosphate. ATP + D-Ribose 5-phosphate <=> AMP + 5-Phospho-alpha-D-ribose 1-diphosphate (R01049, EC 2.7.6.1). Catalysed by ribose-phosphate pyrophosphokinase: K749_02530.
- D-Fructose 1,6-bisphosphate => D-Fructose 6-phosphate. D-Fructose 1,6-bisphosphate + H2O <=> D-Fructose 6-phosphate + Orthophosphate (R00762, EC 3.1.3.11). Catalysed by fructose-1,6-bisphosphatase I: K749_06140.
- alpha-D-Glucose 6-phosphate <=> beta-D-Fructose 6-phosphate (R02740, EC 5.3.1.9). Catalysed by glucose-6-phosphate isomerase: pgi.
- alpha-D-Ribose 1-phosphate <=> D-Ribose 5-phosphate (R01057, EC 5.4.2.2, 5.4.2.7). Catalysed by phosphopentomutase: K749_07885; phosphomannomutase / phosphoglucomutase: K749_07400.
- 2-Deoxy-D-ribose 1-phosphate <=> 2-Deoxy-D-ribose 5-phosphate (R02749, EC 5.4.2.7). Catalysed by phosphopentomutase: K749_07885.

Modules complete in this genome:
- PRPP biosynthesis, ribose-5P => PRPP (M00005)
- Pentose phosphate pathway, non-oxidative phase, fructose-6P => ribose-5P (M00007)
- Entner-Doudoroff pathway, glucose-6P => glyceraldehyde-3P + pyruvate (M00008)
